Alanine and aspartate metabolism in Lactobacillus fermentum IFO 3956
Subsystem of AGORA 1.03 Lactobacillus fermentum IFO 3956, a genome-scale metabolic model of Lactobacillus fermentum IFO 3956. It holds 9 reactions and 14 genes.

1. Alanine glyoxylate aminotransferase (irreversible) (AGTi), EC 2.6.1.44
   L-alanine + glyoxylate => Glycine + pyruvate  (cytosol)
   Genes: (334390.12.peg.185 or 334390.12.peg.184 or 334390.12.peg.183) and (334390.12.peg.185 or 334390.12.peg.184 or 334390.12.peg.183)

2. Alanine Racemase (ALAR), EC 5.1.1.1
   L-alanine <=> D-alanine  (cytosol)
   Genes: 334390.12.peg.243

3. D-alanine--D-alanine ligase (EC 6.3.2.4) (ALAALA)
   2 D-alanine + ATP => ADP + D-Alanyl-D-alanine + H+ + phosphate  (cytosol)
   Genes: 334390.12.peg.508

4. argininosuccinate synthase, reversible (ARGSSr)
   L-aspartate(1-) + ATP + L-citrulline <=> AMP + N(omega)-(L-Arginino)succinate + H+ + Diphosphate  (cytosol)
   Genes: 334390.12.peg.1869

5. Argininosuccinate Lyase (ARGSL), EC 4.3.2.1
   N(omega)-(L-Arginino)succinate <=> L-argininium(1+) + Fumarate  (cytosol)
   Genes: 334390.12.peg.132 or 334390.12.peg.1868

6. Asparagine Synthase (Glutamine-Hydrolysing) (ASNS1), EC 6.3.5.4
   L-aspartate(1-) + ATP + L-glutamine + H2O => AMP + L-asparagine + L-glutamate(1-) + H+ + Diphosphate  (cytosol)
   Genes: 334390.12.peg.2120 or 334390.12.peg.725

7. Aspartate Transaminase (ASPTA), EC 2.6.1.1
   2-Oxoglutarate + L-aspartate(1-) <=> L-glutamate(1-) + Oxaloacetate  (cytosol)
   Genes: 334390.12.peg.1178 or 334390.12.peg.1281

8. asparagine synthetase (ASNS2), EC 6.3.1.1, 6.3.5.4
   L-aspartate(1-) + ATP + Ammonium => AMP + L-asparagine + H+ + Diphosphate  (cytosol)
   Genes: 334390.12.peg.1845

9. L-aspartase (ASPT), EC 4.3.1.1
   L-aspartate(1-) => Fumarate + Ammonium  (cytosol)
   Genes: 334390.12.peg.992